One subsystem of RECON1_biomass (MarindeMasLab/22123-computational-precision-medicine-course), a genome-scale metabolic model of Homo sapiens: 13 reactions and 13 genes.
The model file names no subsystems; reactions are grouped by the subsystem or pathway that their identifiers have in BiGG, VMH, KEGG or MetaCyc, so a group may be only a fragment of its pathway.

1. D-Glucuronolactone:NAD+ oxidoreductase, mitochondrial, EC 1.2.1.3
   D-glucurono-6,3-lactone + 2 H2O + NAD+ -> D-Glucarate + 3 H+ + NADH  (mitochondria)
   Genes: ALDH4A1 or ALDH4A1 or ALDH2 or ALDH1B1

2. Gluconolactonase, endoplasmic reticulum, EC 3.1.1.17, 3.1.1.25
   L-gulonate + H+ <-> L-Gulono-1,4-lactone + H2O  (endoplasmic reticulum)

3. Glucuronolactone reductase, EC 1.1.1.20
   L-Gulono-1,4-lactone + NADP+ <-> D-glucurono-6,3-lactone + H+ + NADPH  (cytosol)

4. D-Glucuronolactone:NAD+ oxidoreductase, EC 1.2.1.3
   D-glucurono-6,3-lactone + 2 H2O + NAD+ -> D-Glucarate + 3 H+ + NADH  (cytosol)
   Genes: ALDH3B2 or ALDH9A1 or ALDH3A2 or ALDH1A2 or ALDH3B1 or ALDH1A3 or ALDH1A2 or ALDH1A1 or ALDH1A2 or ALDH3A1

5. Uronolactonase, endoplasmic reticulum, EC 3.1.1.19
   D-Glucuronate + H+ <-> D-glucurono-6,3-lactone + H2O  (endoplasmic reticulum)

6. L-Dehydroascorbate lactonohydrolase, EC 3.1.1.17
   Dehydroascorbate + H2O -> 2,3-Dioxo-L-gulonate + H+  (cytosol)

7. 2,3-dioxo-L-gulonate decarboxylase (L-lyxonate-forming), EC 4.1.1.-
   2,3-Dioxo-L-gulonate + H2O -> CO2 + L-lyxonate  (cytosol)

8. 2,3-dioxo-L-gulonate decarboxylase (L-xylonate-forming), EC 4.1.1.-
   2,3-Dioxo-L-gulonate + H2O -> CO2 + L-Xylonate  (cytosol)

9. 2,3-dioxo-L-gulonate:hydrogen peroxide oxireductase
   2,3-Dioxo-L-gulonate + Hydrogen peroxide -> 2 H+ + Oxalate + L-Threonate  (cytosol)

10. 2,3-dioxo-L-gulonate:hydrogen peroxide oxireductase
   2,3-Dioxo-L-gulonate + H2O -> L-Erythrulose + H+ + Oxalate  (cytosol)

11. Dehydroascorbate reductase
   Dehydroascorbate + H+ + NADPH -> L-Ascorbate + NADP+  (cytosol)
   Genes: GLRX2 or GLRX2 or GLRX

12. Ascorbic acid oxidase
   L-Ascorbate + 2 H+ + 2 Superoxide anion -> Dehydroascorbate + 2 Hydrogen peroxide  (cytosol)

13. Glutathione dehydrogenase (dehydroascorbate reductase), EC 1.8.5.1
   Dehydroascorbate + 2 Reduced glutathione -> L-Ascorbate + Oxidized glutathione  (cytosol)

Genes: GLRX2, GLRX, ALDH3B2, ALDH9A1, ALDH3A2, ALDH1A2, ALDH3B1, ALDH1A3, ALDH1A1, ALDH3A1, ALDH4A1, ALDH2, ALDH1B1

Subsystem: Ascorbate and aldarate metabolism